One subsystem of Sco-GEM (hongzhonglu/AlphaGEM), a genome-scale metabolic model of Streptomyces coelicolor A3(2): 3 reactions and 8 genes.
The model file names no subsystems; reactions are grouped by the subsystem or pathway that their identifiers have in BiGG, VMH, KEGG or MetaCyc, so a group may be only a fragment of its pathway.

reaction | equation | compartment | EC | gene rule | PMID
2,4-dichlorophenol 6-monooxygenase;2,4-dichlorophenol monooxygenase | 2,4-dichlorophenol + Nicotinamide adenine dinucleotide phosphate - reduced + H+ + O2 -> 3,5-dichlorocatechol + Nicotinamide adenine dinucleotide phosphate + H2O | cytoplasm | 1.14.13.20 | SCO5321 | -
chloroacetate dehalogenase | chloroacetate + H2O -> H+ + Glycolate + Chloride | cytoplasm | 3.8.1.3 | SCO0404 or SCO0899 or SCO1097 or SCO3446 or SCO7205 or SCO7440 | -
2,5-dichloro-2,5-cyclohexadiene-1,4-diol dehydrogenase | 2,5-dichloro-2,5-cyclohexadiene-1,4-diol + Nicotinamide adenine dinucleotide <-> 2,5-dichloro-p-quinol + H+ + Nicotinamide adenine dinucleotide - reduced | cytoplasm | - | SCO4169 | -

Genes: SCO5321, SCO0404, SCO0899, SCO1097, SCO3446, SCO7205, SCO7440, SCO4169

Subsystem: Chlorocyclohexane and chlorobenzene degradation